One subsystem of Path2Models BMID000000142213, a genome-scale metabolic model of Natrinema pellirubrum (strain DSM 15624 / JCM 10476 / NCIMB 786): 59 reactions and 66 genes.
The model assigns no subsystems; reactions are grouped by the KEGG pathway of their KEGG reaction, so a group may be only a fragment of its pathway. Arrows are two-way because the pipeline did not curate directions.

1. ATP:pyruvate 2-O-phosphotransferase, EC 2.7.1.40
   pyruvate + ATP <-> H(+) + ADP + phosphoenolpyruvate  (intracellular)
   Genes: pyk or ndk or ppsA

2. GTP:pyruvate 2-O-phosphotransferase, EC 2.7.1.40
   H(+) + pyruvate + GTP <-> H(+) + GDP(2-) + phosphoenolpyruvate  (intracellular)
   Genes: pyk or ndk

3. 2'-Deoxyguanosine 5'-diphosphate:oxidized-thioredoxin 2'-oxidoreductase, EC 1.17.4.1
   thioredoxin + GDP(2-) <-> thioredoxin disulfide + H2O + dGDP  (intracellular)
   Genes: NATPE_RS03100 or NATPE_RS05530 or NATPE_RS05665 or NATPE_RS16765

4. ATP:dGDP phosphotransferase, EC 2.7.4.6
   H(+) + ATP + dGDP <-> dGTP(3-) + ADP  (intracellular)
   Genes: ndk or pyk

5. Deoxyguanosine 5'-triphosphate:DNA deoxynucleotidyltransferase (DNA-directed), EC 2.7.7.7
   diphosphate(3-) + DNA <-> dGTP(3-) + DNA  (intracellular)
   Genes: NATPE_RS00020 or priL or NATPE_RS13090 or NATPE_RS18040 or NATPE_RS20890

6. 2'-Deoxyguanosine 5'-triphosphate diphosphohydrolase, EC 3.5.4.25, 3.6.1.-, 3.6.1.19, 3.6.1.23, 3.6.1.55, 3.6.1.56
   H2O + dGTP(3-) <-> H(+) + diphosphate(3-) + dGMP(2-)  (intracellular)
   Genes: NATPE_RS03305

7. 2'-Deoxyguanosine 5'-monophosphate phosphohydrolase, EC 3.1.3.2, 3.1.3.31, 3.1.3.5, 3.1.3.6, 3.6.1.11
   H2O + dGMP(2-) <-> 2'-deoxyguanosine + phosphate  (intracellular)
   Genes: surE or surE

8. ATP:deoxyguanosine 5'-phosphotransferase, EC 2.7.1.113, 2.7.1.74
   H(+) + dGMP(2-) + ADP <-> ATP + 2'-deoxyguanosine  (intracellular)
   Genes: surE or surE

9. 5-phosphoribosylamine:diphosphate phospho-alpha-D-ribosyltransferase (glutamate-amidating), EC 2.4.2.14
   H2O + L-glutamine zwitterion + 5-phosphoribosyl diphosphate <-> diphosphate(3-) + 5-phosphonato-D-ribosylaminium(1-) + L-glutamate  (intracellular)
   Genes: purF

10. Xanthosine-5'-phosphate:L-glutamine amido-ligase (AMP-forming), EC 6.3.4.1, 6.3.5.2
   H2O + 5'-xanthylate(2-) + ATP + L-glutamine zwitterion <-> 2 H(+) + diphosphate(3-) + GMP(3-) + AMP + L-glutamate  (intracellular)
   Genes: NATPE_RS00110 or NATPE_RS14010 or guaA

11. 5'-Phosphoribosylformylglycinamide:L-glutamine amido-ligase (ADP-forming), EC 6.3.5.3
   H2O + ATP + L-glutamine zwitterion + N(2)-formyl-N(1)-(5-phospho-D-ribosyl)glycinamide(2-) <-> H(+) + 2-(Formamido)-N1-(5-prime-phosphoribosyl)acetamidine + ADP + L-glutamate + phosphate  (intracellular)
   Genes: purL or purS or purQ

12. 2-(Formamido)-N1-(5-phosphoribosyl)acetamidine cyclo-ligase (ADP-forming), EC 6.3.3.1
   H(+) + ATP + 2-(Formamido)-N1-(5-prime-phosphoribosyl)acetamidine <-> H(+) + 5-amino-1-(5-phosphonato-D-ribosyl)imidazol-3-ium + ADP + phosphate  (intracellular)
   Genes: purM

13. 5-amino-1-(5-phospho-D-ribosyl)imidazole:carbon-dioxide ligase (ADP-forming), EC 6.3.4.18
   2 H(+) + 5-carboxylatoamino-1-(5-O-phosphonato-D-ribosyl)imidazole(3-) + ADP + phosphate <-> ATP + 5-amino-1-(5-phosphonato-D-ribosyl)imidazol-3-ium + bicarbonate  (intracellular)
   Genes: NATPE_RS14400

14. Xanthosine-5'-phosphate:ammonia ligase (AMP-forming), EC 6.3.4.1, 6.3.5.2
   2 H(+) + diphosphate(3-) + GMP(3-) + AMP <-> NH4(+) + 5'-xanthylate(2-) + ATP  (intracellular)
   Genes: NATPE_RS00110 or NATPE_RS14010 or guaA

15. Adenine aminohydrolase, EC 3.5.4.2
   H(+) + adenine + H2O <-> NH4(+) + hypoxanthine  (intracellular)
   Genes: NATPE_RS07650

16. IMP:NAD+ oxidoreductase, EC 1.1.1.205
   H(+) + NADH(2-) + 5'-xanthylate(2-) <-> IMP(2-) + H2O + NAD(+)  (intracellular)
   Genes: NATPE_RS03310 or guaB or NATPE_RS14475

17. IMP 1,2-hydrolase (decyclizing), EC 2.1.2.3, 3.5.4.10
   IMP(2-) + H2O <-> 5-formamido-1-(5-phospho-D-ribosyl)imidazole-4-carboxamide(2-)  (intracellular)
   Genes: NATPE_RS18180 or purH

18. 10-Formyltetrahydrofolate:5'-phosphoribosyl-5-amino-4-imidazolecarboxamide formyltransferase, EC 2.1.2.3
   10-formyltetrahydrofolate(2-) + 5-amino-1-(5-phospho-D-ribosyl)imidazole-4-carboxamide(2-) <-> 5-formamido-1-(5-phospho-D-ribosyl)imidazole-4-carboxamide(2-) + (6S)-5,6,7,8-tetrahydrofolate  (intracellular)
   Genes: purH

19. 5-formaminoimidazole-4-carboxamide-1-beta-D-ribofuranosyl 5'-monophosphate synthetase, EC 6.3.4.-
   ATP + 5-amino-1-(5-phospho-D-ribosyl)imidazole-4-carboxamide(2-) + formate <-> 5-formamido-1-(5-phospho-D-ribosyl)imidazole-4-carboxamide(2-) + ADP + phosphate  (intracellular)
   Genes: purH

20. 10-Formyltetrahydrofolate:5'-phosphoribosylglycinamide formyltransferase, EC 2.1.2.2
   H(+) + N(2)-formyl-N(1)-(5-phospho-D-ribosyl)glycinamide(2-) + (6S)-5,6,7,8-tetrahydrofolate <-> 10-formyltetrahydrofolate(2-) + N(1)-(5-phospho-D-ribosyl)glycinamide(1-)  (intracellular)
   Genes: purH

21. 5-Phospho-D-ribosylamine:glycine ligase (ADP-forming), EC 6.3.4.13
   H(+) + N(1)-(5-phospho-D-ribosyl)glycinamide(1-) + ADP + phosphate <-> glycine + ATP + 5-phosphonato-D-ribosylaminium(1-)  (intracellular)
   Genes: purD

22. IMP:L-aspartate ligase (GDP-forming), EC 6.3.4.4
   H(+) + IMP(2-) + L-aspartate(1-) + GTP <-> 2 H(+) + GDP(2-) + N(6)-(1,2-dicarboxylatoethyl)-AMP(4-) + phosphate  (intracellular)
   Genes: NATPE_RS12975

23. N6-(1,2-dicarboxyethyl)AMP AMP-lyase (fumarate-forming), EC 4.3.2.2
   AMP + fumarate(2-) <-> N(6)-(1,2-dicarboxylatoethyl)-AMP(4-)  (intracellular)
   Genes: purB

24. ATP:GDP phosphotransferase, EC 2.7.4.6, 2.7.4.8
   H(+) + GTP + ADP <-> ATP + GDP(2-)  (intracellular)
   Genes: ndk or pyk

25. Inosine 5'-monophosphate phosphohydrolase, EC 3.1.3.1, 3.1.3.31, 3.1.3.5
   inosine + phosphate <-> IMP(2-) + H2O  (intracellular)
   Genes: surE or surE

26. Inosine 5'-triphosphate pyrophosphohydrolase, EC 3.6.1.-, 3.6.1.19, 3.6.1.8
   H2O + ITP(3-) <-> H(+) + diphosphate(3-) + IMP(2-)  (intracellular)
   Genes: NATPE_RS03305

27. ATP diphosphate-lyase (cyclizing; 3',5'-cyclic-AMP-forming), EC 4.6.1.1
   ATP <-> diphosphate(3-) + 3',5'-cyclic AMP(1-)  (intracellular)
   Genes: cyaB

28. ATP:polynucleotide adenylyltransferase, EC 2.7.7.19, 2.7.7.48, 2.7.7.6
   ATP + A 3'-phosphopolynucleotide <-> diphosphate(3-) + A 3'-phosphopolynucleotide  (intracellular)
   Genes: NATPE_RS02660 or spt4 or NATPE_RS06820 or NATPE_RS08035 or NATPE_RS08060 or NATPE_RS08065 or NATPE_RS10985 or NATPE_RS13970 or rpoA2 or NATPE_RS17180 or rpoB or NATPE_RS17190 or NATPE_RS17195 or NATPE_RS09670 or NATPE_RS15270

29. GTP:RNA guanylyltransferase (DNA-directed), EC 2.7.7.48, 2.7.7.6
   A 3'-phosphopolynucleotide + GTP <-> diphosphate(3-) + A 3'-phosphopolynucleotide  (intracellular)
   Genes: NATPE_RS02660 or spt4 or NATPE_RS06820 or NATPE_RS08035 or NATPE_RS08060 or NATPE_RS08065 or NATPE_RS10985 or NATPE_RS13970 or rpoA2 or NATPE_RS17180 or rpoB or NATPE_RS17190 or NATPE_RS17195 or NATPE_RS09670 or NATPE_RS15270

30. Deoxyadenosine 5'-triphosphate:DNA deoxynucleotidyltransferase (DNA-directed), EC 2.7.7.7
   diphosphate(3-) + DNA <-> dATP + DNA  (intracellular)
   Genes: NATPE_RS00020 or priL or NATPE_RS13090 or NATPE_RS18040 or NATPE_RS20890

31. ATP:dADP phosphotransferase, EC 2.7.4.6
   ATP + dADP <-> dATP + ADP  (intracellular)
   Genes: ndk or pyk

32. dATP:pyruvate 2-O-phosphotransferase, EC 2.7.1.40
   pyruvate + dATP <-> H(+) + dADP + phosphoenolpyruvate  (intracellular)
   Genes: pyk or ndk

33. 2'-Deoxyadenosine 5'-diphosphate:oxidized-thioredoxin 2'-oxidoreductase, EC 1.17.4.1
   thioredoxin + ADP <-> thioredoxin disulfide + H2O + dADP  (intracellular)
   Genes: NATPE_RS03100 or NATPE_RS05530 or NATPE_RS05665 or NATPE_RS16765

34. ATP:dAMP phosphotransferase, EC 2.7.4.11, 2.7.4.3
   dADP + ADP <-> ATP + dAMP  (intracellular)
   Genes: NATPE_RS04405

35. 2'-Deoxyadenosine 5'-monophosphate phosphohydrolase, EC 3.1.3.5
   H2O + dAMP <-> 2'-deoxyadenosine + phosphate  (intracellular)
   Genes: surE or surE

36. ATP:deoxyadenosine 5'-phosphotransferase, EC 2.7.1.74, 2.7.1.76
   H(+) + dAMP + ADP <-> ATP + 2'-deoxyadenosine  (intracellular)
   Genes: surE or surE

37. dGTP:pyruvate 2-O-phosphotransferase, EC 2.7.1.40
   pyruvate + dGTP(3-) <-> H(+) + dGDP + phosphoenolpyruvate  (intracellular)
   Genes: pyk or ndk

38. AMP:diphosphate phospho-D-ribosyltransferase, EC 2.4.2.7, 2.4.2.8
   adenine + 5-phosphoribosyl diphosphate <-> diphosphate(3-) + AMP  (intracellular)
   Genes: hpt or NATPE_RS03845 or hpt

39. GTP diphosphohydrolase (diphosphate-forming), EC 3.5.4.25, 3.6.1.19, 3.6.1.55, 3.6.1.8, 3.6.1.9
   H2O + GTP <-> H(+) + diphosphate(3-) + GMP(3-)  (intracellular)
   Genes: NATPE_RS03305

40. Guanosine 5'-monophosphate phosphohydrolase, EC 3.1.3.1, 3.1.3.2, 3.1.3.25, 3.1.3.31, 3.1.3.5, 3.1.3.6, 3.6.1.11
   guanosine + phosphate <-> GMP(3-) + H2O  (intracellular)
   Genes: surE or surE

41. GMP:diphosphate 5-phospho-alpha-D-ribosyltransferase, EC 2.4.2.22, 2.4.2.7, 2.4.2.8
   guanine + 5-phosphoribosyl diphosphate <-> diphosphate(3-) + GMP(3-)  (intracellular)
   Genes: hpt or NATPE_RS03845 or hpt

42. XTP pyrophosphohydrolase, EC 3.6.1.-, 3.6.1.19
   H(+) + diphosphate(3-) + 5'-xanthylate(2-) <-> XTP(3-) + H2O  (intracellular)
   Genes: NATPE_RS03305

43. 2'-Deoxyinosine-5'-triphosphate pyrophosphohydrolase, EC 3.6.1.-, 3.6.1.19
   dITP + H2O <-> H(+) + diphosphate(3-) + dIMP  (intracellular)
   Genes: NATPE_RS03305

44. GTP diphosphate-lyase (cyclizing; 3',5'-cyclic-GMP-forming), EC 4.6.1.1, 4.6.1.2
   diphosphate(3-) + 3',5'-cyclic GMP(1-) <-> GTP  (intracellular)
   Genes: cyaB

45. 1-(5'-Phosphoribosyl)-5-amino-4-imidazolecarboxamide:pyrophosphate phosphoribosyltransferase, EC 2.4.2.7
   5-phosphoribosyl diphosphate + 5-amino-4-imidazolecarboxyamide <-> diphosphate(3-) + 5-amino-1-(5-phospho-D-ribosyl)imidazole-4-carboxamide(2-)  (intracellular)
   Genes: hpt or NATPE_RS03845 or hpt

46. 1-(5'-Phosphoribosyl)-5-amino-4-(N-succinocarboxamide)-imidazole AMP-lyase, EC 4.3.2.2
   (2S)-2-[5-amino-1-(5-O-phosphonato-beta-D-ribosyl)imidazole-4-carboxamido]succinate <-> 5-amino-1-(5-phospho-D-ribosyl)imidazole-4-carboxamide(2-) + fumarate(2-)  (intracellular)
   Genes: purB

47. Xanthosine 5'-phosphate phosphohydrolase, EC 3.1.3.5
   H2O + 5'-xanthylate(2-) <-> xanthosine + phosphate  (intracellular)
   Genes: surE or surE

48. ATP:D-ribose-5-phosphate diphosphotransferase, EC 2.7.6.1
   H(+) + AMP + 5-phosphoribosyl diphosphate <-> ATP + D-ribose 5-phosphate  (intracellular)
   Genes: NATPE_RS00365

49. D-Ribose 1,5-phosphomutase, EC 5.4.2.2, 5.4.2.7
   alpha-D-ribose 1-phosphate(2-) <-> D-ribose 5-phosphate  (intracellular)
   Genes: glmM

50. ADP-ribose ribophosphohydrolase, EC 3.6.1.-, 3.6.1.13, 3.6.1.21, 3.6.1.53
   H2O + ADP-D-ribose <-> 2 H(+) + AMP + D-ribose 5-phosphate  (intracellular)
   Genes: NATPE_RS01170 or NATPE_RS15015

51. 1-(5-Phosphoribosyl)-5-amino-4-carboxyimidazole:L-aspartate ligase (ADP-forming), EC 6.3.2.6
   H(+) + (2S)-2-[5-amino-1-(5-O-phosphonato-beta-D-ribosyl)imidazole-4-carboxamido]succinate + ADP + phosphate <-> ATP + L-aspartate(1-) + 5-amino-1-(5-phosphonato-D-ribosyl)imidazole-4-carboxylate  (intracellular)
   Genes: NATPE_RS14800

52. 5-carboxyamino-1-(5-phospho-D-ribosyl)imidazole carboxymutase, EC 5.4.99.18
   5-amino-1-(5-phosphonato-D-ribosyl)imidazole-4-carboxylate <-> 5-carboxylatoamino-1-(5-O-phosphonato-D-ribosyl)imidazole(3-)  (intracellular)
   Genes: NATPE_RS14410

53. ATP:ADP phosphatransferase, EC 2.4.2.12, 2.7.4.6, 3.6.4.10
   ATP + ADP <-> ATP + ADP  (intracellular)
   Genes: ndk or pyk

54. ATP:AMP phosphotransferase, EC 2.7.4.3
   AMP + ATP <-> 2 ADP  (intracellular)
   Genes: NATPE_RS04405

55. ATP:IDP phosphotransferase, EC 2.7.4.6
   H(+) + ATP + IDP <-> ITP(3-) + ADP  (intracellular)
   Genes: ndk

56. ATP:dIDP phosphotransferase, EC 2.7.4.6
   dIDP + ATP <-> dITP + ADP  (intracellular)
   Genes: ndk

57. ATP phosphohydrolase, EC 3.6.3.6
   H2O + ATP <-> H(+) + ADP + phosphate  (intracellular)
   Genes: NATPE_RS01755 or NATPE_RS01795 or NATPE_RS01800 or NATPE_RS01805 or NATPE_RS01810 or NATPE_RS01815 or NATPE_RS01820 or NATPE_RS01825 or ahaH

58. ATP:adenosine 5'-phosphotransferase, EC 2.7.1.20, 2.7.1.74
   H(+) + AMP + ADP <-> adenosine + ATP  (intracellular)
   Genes: surE or surE

59. Adenosine 5'-monophosphate phosphohydrolase, EC 3.1.3.1, 3.1.3.2, 3.1.3.31, 3.1.3.5, 3.1.3.6, 3.6.1.11, 3.6.1.5, 3.6.1.9
   adenosine + phosphate <-> AMP + H2O  (intracellular)
   Genes: surE or surE

Genes: pyk, ndk, ppsA, NATPE_RS00365, glmM, NATPE_RS03100, NATPE_RS05530, NATPE_RS05665, NATPE_RS16765, purF, purD, purM, purH, purB, NATPE_RS14800, NATPE_RS18180, cyaB, NATPE_RS02660, spt4, NATPE_RS06820, NATPE_RS08035, NATPE_RS08060, NATPE_RS08065, NATPE_RS10985, NATPE_RS13970, rpoA2, NATPE_RS17180, rpoB, NATPE_RS17190, NATPE_RS17195, NATPE_RS09670, NATPE_RS15270, NATPE_RS00020, priL, NATPE_RS13090, NATPE_RS18040, NATPE_RS20890, NATPE_RS04405, NATPE_RS12975, surE, hpt, NATPE_RS03845, NATPE_RS07650, NATPE_RS03310, guaB, NATPE_RS14475, NATPE_RS00110, NATPE_RS14010, guaA, purL, purS, purQ, NATPE_RS03305, NATPE_RS01170, NATPE_RS15015, NATPE_RS14400, NATPE_RS14410, NATPE_RS01755, NATPE_RS01795, NATPE_RS01800, NATPE_RS01805, NATPE_RS01810, NATPE_RS01815, NATPE_RS01820, NATPE_RS01825, ahaH

Subsystem: Purine metabolism